One subsystem of ecHuman-basic (HanhanXioyoge/ECOMAP), a genome-scale metabolic model of Homo sapiens: 5878 reactions and 651 genes (part 15 of 26).
The model file names no subsystems; reactions are grouped by the subsystem or pathway that their identifiers have in BiGG, VMH, KEGG or MetaCyc, so a group may be only a fragment of its pathway.

- AMP [cytosol] + ATP [endoplasmic reticulum] -> AMP [endoplasmic reticulum] + ATP [cytosol]. MAR04846, no gene assigned.
- AMP [endoplasmic reticulum] + ATP [cytosol] -> AMP [cytosol] + ATP [endoplasmic reticulum]. (reversible), no gene assigned.
- adenine [cytosol] <-> adenine [extracellular]. MAR04847, encoded by SLC29A2.
- glucose-6-phosphate [cytosol] <-> glucose-6-phosphate [endoplasmic reticulum]. alpha-D-Glucose 6-phosphate ketol-isomerase, encoded by SLC37A4.
- NH3 [cytosol] <-> NH3 [extracellular]. MAR04873, encoded by RHAG.
- NH3 [cytosol] <-> NH3 [mitochondria]. MAR04874, no gene assigned.
- ribose-5-phosphate [cytosol] <-> ribose-5-phosphate [endoplasmic reticulum]. MAR04876, no gene assigned.
- ribulose-5-phosphate [cytosol] <-> ribulose-5-phosphate [endoplasmic reticulum]. MAR04877, no gene assigned.
- uracil [cytosol] <-> uracil [extracellular]. MAR04882, encoded by SLC29A2.
- H2O [cytosol] <-> H2O [endoplasmic reticulum]. MAR04883, no gene assigned.
- H2O [cytosol] <-> H2O [extracellular]. MAR04885, encoded by AQP6 or SLC5A1 or AQP8 or AQP10 or AQP5 or AQP7 or AQP3 or AQP2 or AQP4 or AQP1.
- H2O [cytosol] -> H2O [lysosome]. MAR04887, no gene assigned.
- H2O [cytosol] <-> H2O [mitochondria]. MAR04888, encoded by AQP8.
- H2O [cytosol] <-> H2O [peroxisome]. MAR04890, no gene assigned.
- H2O [cytosol] <-> H2O [Golgi apparatus]. MAR04892, no gene assigned.
- H2O [cytosol] <-> H2O [nucleus]. MAR04893, no gene assigned.
- O2 [cytosol] <-> O2 [endoplasmic reticulum]. MAR04894, no gene assigned.
- O2 [cytosol] <-> O2 [extracellular]. MAR04896, no gene assigned.
- O2 [cytosol] <-> O2 [mitochondria]. MAR04898, no gene assigned.
- O2 [cytosol] <-> O2 [peroxisome]. MAR04900, no gene assigned.
- O2 [cytosol] <-> O2 [Golgi apparatus]. MAR04902, no gene assigned.
- O2 [cytosol] <-> O2 [lysosome]. MAR04903, no gene assigned.
- O2 [cytosol] <-> O2 [nucleus]. MAR04904, no gene assigned.
- ATP [cytosol] + Pi [mitochondria] -> ATP [mitochondria] + Pi [cytosol]. MAR04905, no gene assigned.
- ADP [endoplasmic reticulum] + ATP [cytosol] -> ADP [cytosol] + ATP [endoplasmic reticulum]. ATP:ADP phosphatransferase, encoded by NME3 or NME4 or NME7 or AK9 or NME6 or NME1 or NME2.
- ADP [lysosome] + ATP [cytosol] -> ADP [cytosol] + ATP [lysosome]. ATP:ADP phosphatransferase, encoded by NME3 or NME4 or NME7 or AK9 or NME6 or NME1 or NME2.
- ADP [cytosol] + ATP [peroxisome] -> ADP [peroxisome] + ATP [cytosol]. ATP:ADP phosphatransferase, encoded by NME3 or NME4 or NME7 or AK9 or NME6 or NME1 or NME2.
- ADP [peroxisome] + ATP [cytosol] -> ADP [cytosol] + ATP [peroxisome]. ATP:ADP phosphatransferase (reversible), encoded by NME3 or NME4 or NME7 or AK9 or NME6 or NME1 or NME2.
- 3 Na+ [extracellular] + Pi [extracellular] -> 3 Na+ [cytosol] + Pi [cytosol]. MAR04910, encoded by SLC17A2 or SLC17A3 or SLC17A1 or SLC34A1 or SLC17A4 or SLC34A2 or SLC20A1 or SLC20A2.
- 2 Na+ [extracellular] + Pi [extracellular] -> 2 Na+ [cytosol] + Pi [cytosol]. MAR04912, encoded by SLC20A1 or SLC20A2 or SLC34A3.
- CoA [cytosol] <-> CoA [endoplasmic reticulum]. MAR04913, no gene assigned.
- CoA [cytosol] <-> CoA [mitochondria]. MAR04914, encoded by SLC25A16 or SLC25A42.
- CoA [cytosol] <-> CoA [nucleus]. MAR04916, no gene assigned.
- CO2 [cytosol] <-> CO2 [endoplasmic reticulum]. MAR04917, no gene assigned.
- CO2 [cytosol] <-> CO2 [extracellular]. MAR04919, no gene assigned.
- CO2 [cytosol] <-> CO2 [mitochondria]. MAR04922, no gene assigned.
- CO2 [cytosol] <-> CO2 [peroxisome]. MAR04924, no gene assigned.
- 3 Na+ [extracellular] + succinate [extracellular] -> 3 Na+ [cytosol] + succinate [cytosol]. MAR04938, encoded by SLC13A3.
- 2 Na+ [extracellular] + succinate [extracellular] -> 2 Na+ [cytosol] + succinate [cytosol]. MAR04939, encoded by SLC13A2.
- CMP [cytosol] <-> CMP [endoplasmic reticulum]. MAR04941, no gene assigned.
- formyl-CoA [cytosol] <-> formyl-CoA [peroxisome]. MAR04945, no gene assigned.
- acetaldehyde [cytosol] <-> acetaldehyde [extracellular]. MAR04948, no gene assigned.
- disialyl-T antigen [Golgi apparatus] -> disialyl-T antigen [cytosol]. MAR04955, no gene assigned.
- disialyl-T antigen [cytosol] <-> disialyl-T antigen [extracellular]. MAR07173, no gene assigned.
- N-acetylglucosamine [lysosome] <-> N-acetylglucosamine [endoplasmic reticulum]. MAR04961, no gene assigned.
- N-acetylglucosamine [cytosol] <-> N-acetylglucosamine [endoplasmic reticulum]. MAR04960, no gene assigned.
- N-acetylglucosamine [lysosome] -> N-acetylglucosamine [cytosol]. MAR04962, no gene assigned.
- nicotinamide [cytosol] <-> nicotinamide [extracellular]. MAR04969, no gene assigned.
- thymine [cytosol] -> thymine [mitochondria]. MAR04979, no gene assigned.
- thymine [cytosol] <-> thymine [extracellular]. MAR04980, encoded by SLC29A2.
- sarcosine [cytosol] <-> sarcosine [extracellular]. MAR04982, no gene assigned.
- guanine [cytosol] <-> guanine [extracellular]. MAR04985, encoded by SLC29A2.
- H2S [cytosol] <-> H2S [extracellular]. MAR04990, no gene assigned.
- pyridoxine [cytosol] <-> pyridoxine [extracellular]. MAR04993, no gene assigned.
- spermidine [cytosol] <-> spermidine [extracellular]. MAR04994, encoded by SLC22A1.
- glucosamine [extracellular] -> glucosamine [cytosol]. MAR04996, encoded by SLC2A1 or SLC2A2 or SLC2A4.
- ethanol [cytosol] <-> ethanol [extracellular]. MAR05000, no gene assigned.
- ribitol [cytosol] <-> ribitol [extracellular]. MAR05002, no gene assigned.
- NO [cytosol] <-> NO [extracellular]. MAR05009, no gene assigned.
- pyridoxamine [cytosol] <-> pyridoxamine [extracellular]. MAR05010, no gene assigned.
- methylglyoxal [cytosol] <-> methylglyoxal [extracellular]. MAR05011, no gene assigned.
- N-acetyl-D-mannosamine [endoplasmic reticulum] -> N-acetyl-D-mannosamine [extracellular]. MAR05012, no gene assigned.
- dihydrothymine [mitochondria] -> dihydrothymine [cytosol]. MAR05014, no gene assigned.
- dihydrothymine [cytosol] + Na+ [cytosol] -> dihydrothymine [extracellular] + Na+ [extracellular]. Transport of 5, 6-Dihydrothymine, Sodium Symport (EC 3.1.1.4), no gene assigned.
- dihydrothymine [extracellular] + Na+ [extracellular] -> dihydrothymine [cytosol] + Na+ [cytosol]. Transport of 5, 6-Dihydrothymine, Sodium Symport (reversible) (EC 3.1.1.4), no gene assigned.
- dihydrothymine [cytosol] <-> dihydrothymine [extracellular]. Transport of 5, 6-Dihydrothymine, Diffusion (EC 3.1.1.4), no gene assigned.
- D-3-amino-isobutanoate [cytosol] -> D-3-amino-isobutanoate [extracellular]. MAR05020, no gene assigned.
- NH4+ [cytosol] <-> NH4+ [mitochondria]. MAR05022, encoded by RHAG or RHBG or RHCG.
- NH4+ [cytosol] <-> NH4+ [extracellular]. MAR05023, encoded by RHAG.
- guanosine [mitochondria] -> guanosine [cytosol]. MAR05036, encoded by SLC29A1.
- guanosine [cytosol] <-> guanosine [extracellular]. MAR05037, encoded by SLC29A1 or SLC29A2.
- guanosine [extracellular] + Na+ [extracellular] -> guanosine [cytosol] + Na+ [cytosol]. MAR05129, encoded by SLC28A2 or SLC28A3.
- guanosine [cytosol] <-> guanosine [lysosome]. MAR07729, encoded by SLC29A3.
- guanosine [cytosol] + H+ [cytosol] -> guanosine [extracellular] + H+ [extracellular]. Guanosine Transport in via Proton Symport Reversible (reversible), encoded by SLC28A3.
- guanosine [extracellular] + 2 Na+ [extracellular] -> guanosine [cytosol] + 2 Na+ [cytosol]. MAR06360, encoded by SLC28A3.
- guanosine [extracellular] + H+ [extracellular] -> guanosine [cytosol] + H+ [cytosol]. Guanosine Transport in via Proton Symport Reversible, encoded by SLC28A3.
- H+ [inner mitochondria] + Pi [cytosol] -> H+ [mitochondria] + Pi [mitochondria]. MAR05043, encoded by SLC25A3.
- Pi [lysosome] -> Pi [cytosol]. MAR05047, encoded by SLC25A19.
- arginine [lysosome] -> arginine [cytosol]. MAR05048, encoded by SLC36A1.
- asparagine [lysosome] -> asparagine [cytosol]. MAR05049, encoded by SLC36A1.
- aspartate [lysosome] -> aspartate [cytosol]. MAR05050, encoded by SLC36A1.
- cysteine [lysosome] -> cysteine [cytosol]. MAR05051, encoded by SLC36A1.
- glutamine [lysosome] -> glutamine [cytosol]. MAR05052, encoded by SLC36A1.
- histidine [lysosome] -> histidine [cytosol]. MAR05054, encoded by SLC36A1.
- leucine [lysosome] -> leucine [cytosol]. MAR05055, encoded by SLC36A1.
- lysine [lysosome] -> lysine [cytosol]. MAR05056, encoded by SLC36A1.
- methionine [lysosome] -> methionine [cytosol]. MAR05057, encoded by SLC36A1.
- phenylalanine [lysosome] -> phenylalanine [cytosol]. MAR05058, encoded by SLC36A1.
- serine [lysosome] -> serine [cytosol]. MAR05060, encoded by SLC36A1.
- tryptophan [lysosome] -> tryptophan [cytosol]. MAR05061, encoded by SLC36A1.
- tyrosine [lysosome] -> tyrosine [cytosol]. MAR05062, encoded by OCA2 or SLC36A1.
- valine [lysosome] -> valine [cytosol]. MAR05063, encoded by SLC36A1.
- isoleucine [lysosome] -> isoleucine [cytosol]. MAR05065, encoded by SLC36A1.
- threonine [lysosome] -> threonine [cytosol]. MAR05066, encoded by SLC36A1.
- glutamate [lysosome] -> glutamate [cytosol]. MAR05067, encoded by SLC36A1.
- Dodecanedioyl Carnitine [peroxisome] <-> Dodecanedioyl Carnitine [cytosol]. Transport of Dodecanedioyl Carnitine into Cytosol, encoded by SLC25A20.
- Dodecanedioyl Carnitine [extracellular] <-> Dodecanedioyl Carnitine [cytosol]. Transport of Dodecanedioyl Carnitine, no gene assigned.
- albumin [cytosol] <-> albumin [extracellular]. MAR05198, no gene assigned.
- albumin [extracellular] -> albumin [lysosome]. MAR05197, no gene assigned.
- antichymotrypsin [cytosol] <-> antichymotrypsin [extracellular]. MAR05200, no gene assigned.
- antichymotrypsin [extracellular] -> antichymotrypsin [lysosome]. MAR05199, no gene assigned.
- antitrypsin [cytosol] <-> antitrypsin [extracellular]. MAR05202, no gene assigned.
- antitrypsin [extracellular] -> antitrypsin [lysosome]. MAR05201, no gene assigned.
- apoB100 [cytosol] -> apoB100 [endoplasmic reticulum]. MAR05203, no gene assigned.
- apoA1 [cytosol] -> apoA1 [endoplasmic reticulum]. MAR05205, no gene assigned.
- apoA1 [cytosol] <-> apoA1 [extracellular]. MAR05206, no gene assigned.
- apoA1 [extracellular] -> apoA1 [lysosome]. MAR05204, no gene assigned.
- apoC1 [cytosol] -> apoC1 [endoplasmic reticulum]. MAR05207, no gene assigned.
- apoC2 [cytosol] -> apoC2 [endoplasmic reticulum]. MAR05209, no gene assigned.
- apoC3 [cytosol] -> apoC3 [endoplasmic reticulum]. MAR05210, no gene assigned.
- apoE [cytosol] -> apoE [endoplasmic reticulum]. MAR05211, no gene assigned.
- fibrinogen [cytosol] <-> fibrinogen [extracellular]. MAR05213, no gene assigned.
- fibrinogen [extracellular] -> fibrinogen [lysosome]. MAR05212, no gene assigned.
- haptoglobin [cytosol] <-> haptoglobin [extracellular]. MAR05215, no gene assigned.
- haptoglobin [extracellular] -> haptoglobin [lysosome]. MAR05214, no gene assigned.
- plasminogen [cytosol] <-> plasminogen [extracellular]. MAR05216, no gene assigned.
- plasminogen [extracellular] -> plasminogen [lysosome]. MAR05217, no gene assigned.
- prothrombin [cytosol] <-> prothrombin [extracellular]. MAR05219, no gene assigned.
- prothrombin [extracellular] -> prothrombin [lysosome]. MAR05218, no gene assigned.
- MAM00186c [cytosol] <-> MAM00186e [extracellular]. MAR05221, no gene assigned.
- MAM00186e [extracellular] -> MAM00186l [lysosome]. MAR05220, no gene assigned.
- mitoApo-[ACP] [cytosol] -> mitoApo-[ACP] [mitochondria]. MAR05222, no gene assigned.
- mitothioredoxin [cytosol] -> mitothioredoxin [mitochondria]. MAR05223, no gene assigned.
- STAR [mitochondria] -> STAR [cytosol]. MAR05225, no gene assigned.
- STAR [cytosol] -> STAR [lysosome]. MAR05224, no gene assigned.
- GM2A [cytosol] -> GM2A [lysosome]. MAR05226, no gene assigned.
- apocytochrome-C [cytosol] <-> apocytochrome-C [mitochondria]. MAR05227, no gene assigned.
- apocytochrome-C [cytosol] -> apocytochrome-C [lysosome]. MAR05228, no gene assigned.
- LPL [cytosol] -> LPL [lysosome]. MAR05230, no gene assigned.
- LPL [cytosol] <-> LPL [extracellular]. MAR05231, no gene assigned.
- HDL remnant [extracellular] -> HDL remnant [lysosome]. MAR05232, no gene assigned.
- HDL [endoplasmic reticulum] -> HDL [extracellular]. MAR05236, no gene assigned.
- LDL remnant [extracellular] -> LDL remnant [lysosome]. MAR05237, no gene assigned.
- LDL [endoplasmic reticulum] -> LDL [extracellular]. MAR05240, no gene assigned.
- VLDL remnant [extracellular] -> VLDL remnant [lysosome]. MAR05241, encoded by LDLR.
- VLDL [endoplasmic reticulum] -> VLDL [extracellular]. MAR05245, no gene assigned.
- chylomicron remnant [extracellular] -> chylomicron remnant [lysosome]. MAR05246, encoded by LDLR.
- TAG-LD pool [lysosome] -> TAG-LD pool [endoplasmic reticulum]. MAR05248, no gene assigned.
- PI pool [lysosome] -> PI pool [endoplasmic reticulum]. MAR05250, no gene assigned.
- PC-LD pool [lysosome] -> PC-LD pool [endoplasmic reticulum]. MAR05251, no gene assigned.
- PE-LD pool [lysosome] -> PE-LD pool [endoplasmic reticulum]. MAR05252, no gene assigned.
- 2 PE-LD pool [cytosol] <-> 2 PE-LD pool [endoplasmic reticulum]. Transport of Lysophosphatidylethanolamine, encoded by FABP1.
- PS-LD pool [lysosome] -> PS-LD pool [endoplasmic reticulum]. MAR05253, no gene assigned.
- PS-LD pool [cytosol] <-> PS-LD pool [endoplasmic reticulum]. MAR00466, no gene assigned.
- 2-lysolecithin pool [lysosome] -> 2-lysolecithin pool [endoplasmic reticulum]. MAR05255, no gene assigned.
- methanol [cytosol] <-> methanol [extracellular]. MAR05296, no gene assigned.
- ATP [cytosol] <-> ATP [extracellular]. MAR05303, no gene assigned.
- dTMP [cytosol] <-> dTMP [mitochondria]. MAR05304, no gene assigned.
- H+ [cytosol] + Pi [cytosol] -> H+ [endoplasmic reticulum] + Pi [endoplasmic reticulum]. MAR05342, encoded by SLC17A7 or SLC17A3.
- H+ [endoplasmic reticulum] + Pi [endoplasmic reticulum] -> H+ [cytosol] + Pi [cytosol]. (reversible), encoded by SLC17A7 or SLC17A3.
- H+ [cytosol] + Pi [cytosol] -> H+ [peroxisome] + Pi [peroxisome]. MAR05344, no gene assigned.
- H+ [peroxisome] + Pi [peroxisome] -> H+ [cytosol] + Pi [cytosol]. (reversible), no gene assigned.
- PPi [cytosol] <-> PPi [peroxisome]. MAR05346, no gene assigned.
- PPi [cytosol] <-> PPi [endoplasmic reticulum]. MAR05347, no gene assigned.
- CDP-choline [cytosol] <-> CDP-choline [endoplasmic reticulum]. MAR05354, no gene assigned.
- PPi [cytosol] <-> PPi [nucleus]. MAR05422, no gene assigned.
- H+ [cytosol] + Na+ [extracellular] -> H+ [extracellular] + Na+ [cytosol]. MAR05430, encoded by SLC9A3 or SLC9A1 or SLC9A2 or SLC9A5 or SLC9A4 or SLC9A9.
- K+ [cytosol] -> K+ [extracellular]. MAR05433, encoded by (ABCC8 and KCNJ8) or (ABCC9 and KCNJ8) or (ABCC8 and KCNJ11) or (ABCC9 and KCNJ11).
- Na+ [cytosol] <-> Na+ [peroxisome]. MAR05453, no gene assigned.
- citrate [extracellular] + H+ [extracellular] -> citrate [cytosol] + H+ [cytosol]. MAR05993, no gene assigned.
- citrate [extracellular] + Na+ [extracellular] -> citrate [cytosol] + Na+ [cytosol]. MAR05994, encoded by SLC13A2 or SLC13A5.
- citrate [extracellular] + 2 Na+ [extracellular] -> citrate [cytosol] + 2 Na+ [cytosol]. MAR05995, encoded by SLC13A2.
- citrate [extracellular] + 3 Na+ [extracellular] -> citrate [cytosol] + 3 Na+ [cytosol]. MAR05996, encoded by SLC7A6 or SLC13A3.
- citrate [extracellular] + 4 Na+ [extracellular] -> citrate [cytosol] + 4 Na+ [cytosol]. MAR05997, encoded by SLC13A5.
- Na+ [extracellular] + Pi [extracellular] -> Na+ [cytosol] + Pi [cytosol]. MAR06057, encoded by SLC17A1.
- ADP [cytosol] + ATP [mitochondria] -> ADP [mitochondria] + ATP [cytosol]. ATP:ADP phosphatransferase, encoded by SLC25A5 or SLC25A4 or SLC25A6.
- ADP [mitochondria] + ATP [cytosol] -> ADP [cytosol] + ATP [mitochondria]. ATP:ADP phosphatransferase (reversible), encoded by SLC25A5 or SLC25A4 or SLC25A6.
- glucose-6-phosphate [cytosol] + Pi [endoplasmic reticulum] -> glucose-6-phosphate [endoplasmic reticulum] + Pi [cytosol]. MAR06386, encoded by SLC37A4.
- Na+ [cytosol] + Pi [cytosol] -> Na+ [endoplasmic reticulum] + Pi [endoplasmic reticulum]. MAR06387, no gene assigned.
- Na+ [endoplasmic reticulum] + Pi [endoplasmic reticulum] -> Na+ [cytosol] + Pi [cytosol]. (reversible), no gene assigned.
- Pi [endoplasmic reticulum] + PPi [cytosol] -> Pi [cytosol] + PPi [endoplasmic reticulum]. MAR06388, no gene assigned.
- Pi [cytosol] + PPi [endoplasmic reticulum] -> Pi [endoplasmic reticulum] + PPi [cytosol]. (reversible), no gene assigned.
- alpha-tocotrienol [cytosol] <-> alpha-tocotrienol [extracellular]. MAR06424, no gene assigned.
- alpha-tocotrienol [cytosol] <-> alpha-tocotrienol [endoplasmic reticulum]. MAR06425, no gene assigned.
- 13-carboxy-alpha-tocotrienol [endoplasmic reticulum] -> 13-carboxy-alpha-tocotrienol [cytosol]. MAR06430, no gene assigned.
- 13-carboxy-alpha-tocotrienol [cytosol] -> 13-carboxy-alpha-tocotrienol [mitochondria]. MAR06431, no gene assigned.
- 3-carboxy-alpha-chromanol [cytosol] <-> 3-carboxy-alpha-chromanol [mitochondria]. MAR06438, no gene assigned.
- gamma-tocotrienol [extracellular] -> gamma-tocotrienol [cytosol]. MAR06439, no gene assigned.
- gamma-tocotrienol [cytosol] <-> gamma-tocotrienol [endoplasmic reticulum]. MAR06440, no gene assigned.
- 13-carboxy-gamma-tocotrienol [endoplasmic reticulum] -> 13-carboxy-gamma-tocotrienol [cytosol]. MAR06445, no gene assigned.
- 13-carboxy-gamma-tocotrienol [cytosol] -> 13-carboxy-gamma-tocotrienol [mitochondria]. MAR06446, no gene assigned.
- gamma-carboxyethyl-hydroxychroman [mitochondria] -> gamma-carboxyethyl-hydroxychroman [cytosol]. MAR06454, no gene assigned.
- 5-carboxy-gamma-chromanol [mitochondria] + H+ [mitochondria] -> 5-carboxy-gamma-chromanol [cytosol] + H+ [cytosol]. MAR06455, no gene assigned.
- gamma-tocopherol [cytosol] <-> gamma-tocopherol [extracellular]. MAR06462, no gene assigned.
- gamma-tocopherol [cytosol] <-> gamma-tocopherol [endoplasmic reticulum]. MAR06463, no gene assigned.
- 13-carboxy-gamma-tocopherol [cytosol] <-> 13-carboxy-gamma-tocopherol [endoplasmic reticulum]. MAR06468, no gene assigned.
- 13-carboxy-gamma-tocopherol [cytosol] -> 13-carboxy-gamma-tocopherol [mitochondria]. MAR06469, no gene assigned.
- alpha-tocopherol [cytosol] <-> alpha-tocopherol [extracellular]. MAR06474, encoded by NPC1L1 and SCARB1.
- alpha-tocopherol [cytosol] <-> alpha-tocopherol [endoplasmic reticulum]. MAR06475, no gene assigned.
- 13-carboxy-alpha-tocopherol [endoplasmic reticulum] -> 13-carboxy-alpha-tocopherol [cytosol]. MAR06480, no gene assigned.
- 13-carboxy-alpha-tocopherol [cytosol] -> 13-carboxy-alpha-tocopherol [mitochondria]. MAR06481, no gene assigned.
- glutaryl-CoA [mitochondria] <-> glutaryl-CoA [cytosol]. Transport of Glutaryl Coenzyme A from Mitochondria into Cytosol, encoded by DBI.
- (S)-hydroxydecanoyl-CoA [mitochondria] <-> (S)-hydroxydecanoyl-CoA [cytosol]. Transport of (S)-3-Hydroxydecanoyl Coenzyme A from Mitochondria into the Cytosol, encoded by DBI.
- (S)-3-hydroxydodecanoyl-CoA [mitochondria] <-> (S)-3-hydroxydodecanoyl-CoA [cytosol]. Transport of (S)-3-Hydroxydodecanoyl Coenzyme A from Mitochondria into the Cytosol, encoded by DBI.
- 3-Hydroxyhexadecanoyl Coenzyme A [mitochondria] <-> 3-Hydroxyhexadecanoyl Coenzyme A [cytosol]. Transport of 3-Hydroxyhexadecanoylcoa from Mitochondria into the Cytosol, encoded by DBI.
- 3-Hydroxyhexadecenoyl Coenzyme A [mitochondria] <-> 3-Hydroxyhexadecenoyl Coenzyme A [cytosol]. Transport of 3-Hydroxyhexadecenoylcoa from Mitochondria into the Cytosol, encoded by DBI.
- Hexadecanediocacid [cytosol] <-> Hexadecanediocacid [endoplasmic reticulum]. Transport of Hexadecanedioc Acid by Diffusion, no gene assigned.
- Hexadecanedioyl Coenzyme A [endoplasmic reticulum] <-> Hexadecanedioyl Coenzyme A [cytosol]. Transport of Hexadecanedioyl Coa, encoded by DBI.
- Hexadecanedioyl Coenzyme A [endoplasmic reticulum] -> Hexadecanedioyl Coenzyme A [peroxisome]. Transport of Hexadecanedioyl Coa, encoded by DBI.
- 3-Hydroxyisovaleryl Coenzyme A [mitochondria] <-> 3-Hydroxyisovaleryl Coenzyme A [cytosol]. Transport of 3-Hydroxyisovalerylcoa from Mitochondria into the Cytosol, encoded by DBI.
- FAD [cytosol] <-> FAD [extracellular]. MAR06512, encoded by MTREX or PHPT1 or MTMR1 or PLPP1 or TRNT1 or MTMR2 or SGPP1 or MTMR6 or PLPP2 or PLPP3 or SGPP2.
- FAD [mitochondria] + FADH2 [cytosol] -> FAD [cytosol] + FADH2 [mitochondria]. MAR06513, no gene assigned.
- FAD [cytosol] + FADH2 [mitochondria] -> FAD [mitochondria] + FADH2 [cytosol]. (reversible), no gene assigned.
- hydrogen-cyanide [cytosol] <-> hydrogen-cyanide [extracellular]. MAR06516, no gene assigned.
- hydrogen-cyanide [cytosol] <-> hydrogen-cyanide [mitochondria]. MAR06517, no gene assigned.
- (S)-3-Hydroxyoctadecanoyl Coenzyme A [mitochondria] <-> (S)-3-Hydroxyoctadecanoyl Coenzyme A [cytosol]. Transport of (S)-3-Hydroxyoctadecanoyl Coenzyme A from Mitochondria into the Cytosol, encoded by DBI.
- 3-Hydroxyoctadecenoyl Coenzyme A [mitochondria] <-> 3-Hydroxyoctadecenoyl Coenzyme A [cytosol]. Transport of 3-Hydroxyoctadecenoylcoa from Mitochondria into the Cytosol, encoded by DBI.
- PI pool [cytosol] <-> PI pool [Golgi apparatus]. MAR06577, no gene assigned.
- ATP [cytosol] <-> ATP [Golgi apparatus]. MAR06578, encoded by ARCN1 or COPE or COPB1 or COPG2 or COPG1 or COPB2.
- (S)-3-hydroxytetradecanoyl-CoA [mitochondria] <-> (S)-3-hydroxytetradecanoyl-CoA [cytosol]. Transport of (S)-3-Hydroxytetradecanoyl Coenzyme A from Mitochondria into the Cytosol, encoded by DBI.
- isovaleryl-CoA [mitochondria] -> isovaleryl-CoA [cytosol]. Transport of Isovaleryl Coenzyme A from Mitochondria into Cytosol, encoded by DBI.
- (15Z)-tetracosenoyl-CoA [cytosol] + ATP [cytosol] + H2O [cytosol] -> (15Z)-tetracosenoyl-CoA [peroxisome] + ADP [cytosol] + H+ [cytosol] + Pi [cytosol]. Transport of Nervonylcoa into Peroxisomes, encoded by ABCD1 and ABCD2.
- 11-Octadecenoyl Carnitine [cytosol] <-> 11-Octadecenoyl Carnitine [mitochondria]. Transport of 11-Octadecenoyl Carnitine into the Mitochondrial Matrix, encoded by SLC25A20.
- thioredoxin [cytosol] <-> thioredoxin [nucleus]. MAR06617, no gene assigned.
- H+ [inner mitochondria] + thioredoxin [cytosol] -> H+ [mitochondria] + thioredoxin [mitochondria]. MAR06618, no gene assigned.
- oxidized thioredoxin [cytosol] <-> oxidized thioredoxin [nucleus]. MAR06619, no gene assigned.
- H+ [inner mitochondria] + oxidized thioredoxin [cytosol] -> H+ [mitochondria] + oxidized thioredoxin [mitochondria]. MAR06620, no gene assigned.
- retinol [extracellular] -> retinol [cytosol]. MAR06628, encoded by (RBP1 and STRA6 and RBP4) or (RBP2 and STRA6 and RBP4).
- retinol [cytosol] <-> retinol [endoplasmic reticulum]. MAR06629, no gene assigned.
- 3-Hydroxyoctadecadienoyl Coenzyme A [mitochondria] <-> 3-Hydroxyoctadecadienoyl Coenzyme A [cytosol]. Transport of 3-Hydroxyoctadecadienoyl Coenzyme A from Mitochondria into Cytosol, encoded by DBI.
- Octadecenoyl Carnitine (Hypothetical, Position Of Double Bond Unknown) [cytosol] <-> Octadecenoyl Carnitine (Hypothetical, Position Of Double Bond Unknown) [mitochondria]. Transport of Octadecenoyl Coenzyme A into Mitochondrial Matrix, encoded by SLC25A20.
- W-Hydroxydecanoicacid [endoplasmic reticulum] <-> W-Hydroxydecanoicacid [cytosol]. Transport of W-Hydroxydecanoic Acid by Diffusion, no gene assigned.
- W-Hydroxydocosanoicacid [endoplasmic reticulum] <-> W-Hydroxydocosanoicacid [cytosol]. Transport of W-Hydroxydocosanoic Acid by Diffusion, no gene assigned.
- 16-hydroxyhexadecanoic acid [endoplasmic reticulum] <-> 16-hydroxyhexadecanoic acid [cytosol]. Transport of W-Hydroxypalmitic Acid by Diffusion, no gene assigned.
- 16-hydroxyhexadecanoic acid [cytosol] <-> 16-hydroxyhexadecanoic acid [extracellular]. MAR08865, no gene assigned.
- ATP [cytosol] + 2 H2O [cytosol] + 3(S)-Phytanoyl Coenzyme A [cytosol] -> ADP [cytosol] + CoA [cytosol] + H+ [cytosol] + Pi [cytosol] + Dibenzo[A,L]Pyrene-11,12-Diol [peroxisome]. Transport of Phytanoylcoa from Cytosol to Peroxisomes., encoded by ABCD3.
- Sebacicacid [peroxisome] <-> Sebacicacid [cytosol]. Transport of Sebacic Acid into Cytosol (Diffusion), no gene assigned.
- Sebacicacid [cytosol] <-> Sebacicacid [extracellular]. Transport of Sebacic Acid by Diffusion, no gene assigned.
- (6Z,9Z,12Z,15Z)-octadecatetraenoyl-CoA [cytosol] + ATP [cytosol] + H2O [cytosol] -> (6Z,9Z,12Z,15Z)-octadecatetraenoyl-CoA [peroxisome] + ADP [cytosol] + H+ [cytosol] + Pi [cytosol]. Transport of Stearidonylcoa into Peroxisomes., encoded by ABCD1.
- Suberic Acid [peroxisome] <-> Suberic Acid [cytosol]. Transport of Suberic Acid into Cytosol (Diffusion), no gene assigned.
- Suberic Acid [cytosol] <-> Suberic Acid [extracellular]. Transport of Suberic Acid by Diffusion, no gene assigned.
- Suberyl Carnitine [peroxisome] <-> Suberyl Carnitine [cytosol]. Transport of Suberyl Carnitine into Cytosol, encoded by SLC25A20.
- Suberyl Carnitine [extracellular] <-> Suberyl Carnitine [cytosol]. Transport of Suberyl Carnitine, no gene assigned.
- H+ [extracellular] + D-alanyl-D-alanine [extracellular] -> H+ [cytosol] + D-alanyl-D-alanine [cytosol]. Transport of Alanylalanine by the Apical Pept1 Amino Acid Transporters, encoded by SLC15A1.
- carnosine [extracellular] + H+ [extracellular] -> carnosine [cytosol] + H+ [cytosol]. Transport of L-Carnosine by the Apical Pept1 Amino Acid Transporters, encoded by SLC15A1.
- carnosine [extracellular] <-> carnosine [cytosol]. Transport of Carnosine, no gene assigned.
- carnosine [lysosome] -> carnosine [cytosol]. Transport of L-Carnosine by Hpt3 Or Hpt4 Peptide Transporter, encoded by SLC15A3 or SLC15A4.
- 4-hydroxybenzoate [cytosol] <-> 4-hydroxybenzoate [mitochondria]. MAR06890, no gene assigned.
- Glycyl-Glycine [extracellular] -> Glycyl-Glycine [cytosol]. Transport of Glycyl-Glycine by the Apical Pept1 Amino Acid Transporters, encoded by SLC15A1.
- H+ [extracellular] + Glycyl-Phenylalanine [extracellular] -> H+ [cytosol] + Glycyl-Phenylalanine [cytosol]. Transport of Glycylphenylalanine by the Apical Pept1 Amino Acid Transporters, encoded by SLC15A1.
- all-trans-decaprenyl-diphosphate [cytosol] <-> all-trans-decaprenyl-diphosphate [mitochondria]. MAR06902, no gene assigned.
- ADP [mitochondria] + 3 H+ [inner mitochondria] + Pi [mitochondria] -> ATP [mitochondria] + 2 H+ [mitochondria] + H2O [mitochondria]. ATP phosphohydrolase (EC 3.6.1.3, 3.6.1.5, 3.6.3.1, 3.6.3.10, 3.6.3.14, 3.6.3.8, 3.6.3.9, 3.6.4.3, 3.6.4.4, 3.6.4.6, 3.6.4.12, 3.6.4.13), encoded by ATP5F1D and ATP5F1B and ATP5PB and ATP5F1E and ATP5MC2 and ATP5F1A and ATP5MC3 and ATP5PF and ATP5MJ and ATP5MC1 and ATP5F1C and ATP5MG and ATP5PD and ATP5ME and ATP5MK and MT-ATP6 and MT-ATP8 and ATP5MF and ATP5PO and ATP5MGL and ATP5F1EP2.
- H+ [extracellular] + Glycylsarcosine [extracellular] -> H+ [cytosol] + Glycylsarcosine [cytosol]. Transport of Glycylsarcosine by the Apical Pept1 Amino Acid Transporters, encoded by SLC15A1.
- 5 H+ [mitochondria] + NADH [mitochondria] + ubiquinone [mitochondria] -> 4 H+ [inner mitochondria] + NAD+ [mitochondria] + ubiquinol [mitochondria]. NADH:ubiquinone oxidoreductase (EC 1.6.5.3), encoded by NDUFS1 and NDUFA9 and NDUFB6 and NDUFS2 and NDUFS3 and NDUFA8 and NDUFB4 and NDUFB2 and NDUFS5 and MT-ND6 and NDUFA3 and NDUFS4 and MT-ND1 and NDUFC2 and NDUFB11 and MT-ND2 and NDUFB7 and MT-ND3 and NDUFAB1 and MT-ND4 and NDUFB5 and NDUFS8 and NDUFA12 and MT-ND5 and NDUFA10 and NDUFB10 and NDUFC1 and NDUFA2 and NDUFA11 and MT-ND4L and NDUFA13 and NDUFB9 and NDUFV2 and NDUFA6 and NDUFB8 and NDUFB3 and NDUFS7 and NDUFS6 and NDUFA7 and NDUFV3 and NDUFA1 and NDUFB1 and NDUFA5 and NDUFV1.
- spermidine [cytosol] <-> spermidine [peroxisome]. MAR06937, no gene assigned.
- H+ [lysosome] + histidine [lysosome] -> H+ [cytosol] + histidine [cytosol]. Transport of L-Histidine by Hpt3 Or Hpt4 Peptide Transporters, encoded by SLC15A3 or SLC15A4.
- 2 5(S)-HPETE [cytosol] <-> 2 5(S)-HPETE [endoplasmic reticulum]. Transport of 5-HPETE into the Enterocytes, encoded by FABP1.
- benzo[a]pyrene [extracellular] -> benzo[a]pyrene [cytosol]. MAR07109, no gene assigned.
- naphthalene [extracellular] -> naphthalene [cytosol]. MAR07111, no gene assigned.
- aflatoxin B1 [extracellular] -> aflatoxin B1 [cytosol]. MAR07113, no gene assigned.
- trichloroethene [extracellular] -> trichloroethene [cytosol]. MAR07115, no gene assigned.
- bromobenzene [extracellular] -> bromobenzene [cytosol]. MAR07117, no gene assigned.
- 7,12-dimethylbenz[a]anthracene [extracellular] -> 7,12-dimethylbenz[a]anthracene [cytosol]. MAR07119, no gene assigned.
- 4-(n-nitrosomethylamino)-1-(3-pyridyl)-1-butanone [extracellular] -> 4-(n-nitrosomethylamino)-1-(3-pyridyl)-1-butanone [cytosol]. MAR07121, no gene assigned.
- 1-nitronaphthalene [extracellular] -> 1-nitronaphthalene [cytosol]. MAR07123, no gene assigned.
- 1,1-dichloroethylene [extracellular] -> 1,1-dichloroethylene [cytosol]. MAR07125, no gene assigned.
- 1,2-dibromoethane [extracellular] -> 1,2-dibromoethane [cytosol]. MAR07127, no gene assigned.
- H+ [extracellular] + Leucyl-Glycine [extracellular] -> H+ [cytosol] + Leucyl-Glycine [cytosol]. Transport of Leucylglycine by the Apical Pept1 Amino Acid Transporters, encoded by SLC15A1.
- G00032 [Golgi apparatus] -> G00032 [extracellular]. MAR07182, no gene assigned.
- [protein]-L-serine [cytosol] <-> [protein]-L-serine [lysosome]. MAR07199, no gene assigned.
- [protein]-L-serine [lysosome] <-> [protein]-L-serine [endoplasmic reticulum]. MAR07198, no gene assigned.
- [protein]-L-serine [Golgi apparatus] <-> [protein]-L-serine [lysosome]. MAR07432, no gene assigned.
- Xyl-L-Ser-[protein] [endoplasmic reticulum] -> Xyl-L-Ser-[protein] [Golgi apparatus]. MAR07201, no gene assigned.
- heparan sulfate proteoglycan [Golgi apparatus] -> heparan sulfate proteoglycan [extracellular]. MAR07223, no gene assigned.
- heparan sulfate proteoglycan [extracellular] -> heparan sulfate proteoglycan [lysosome]. MAR07224, no gene assigned.
- acetyl-CoA [cytosol] + heparan sulfate, degradation product 2 [lysosome] -> CoA [cytosol] + H+ [lysosome] + heparan sulfate, degradation product 3 [lysosome]. MAR07228 (EC 2.3.1.78), encoded by HGSNAT.
- acetyl-CoA [cytosol] + heparan sulfate, degradation product 7 [lysosome] -> CoA [cytosol] + H+ [lysosome] + heparan sulfate, degradation product 8 [lysosome]. MAR07233 (EC 2.3.1.78), encoded by HGSNAT.
- acetyl-CoA [cytosol] + heparan sulfate, degradation product 13 [lysosome] -> CoA [cytosol] + H+ [lysosome] + heparan sulfate, degradation product 14 [lysosome]. MAR07239 (EC 2.3.1.78), encoded by HGSNAT.
- acetyl-CoA [cytosol] + heparan sulfate, degradation product 19 [lysosome] -> CoA [cytosol] + H+ [lysosome] + heparan sulfate, degradation product 20 [lysosome]. MAR07245 (EC 2.3.1.78), encoded by HGSNAT.
- D-xylose [lysosome] -> D-xylose [cytosol]. MAR07252, no gene assigned.
- D-xylose [cytosol] <-> D-xylose [extracellular]. MAR08867, encoded by SLC2A3.
- xylitol [cytosol] <-> xylitol [extracellular]. MAR07253, no gene assigned.
- dolichyl-phosphate [endoplasmic reticulum] -> dolichyl-phosphate [cytosol]. MAR07257, no gene assigned.
- dolichyl-phosphate-D-mannose [cytosol] -> dolichyl-phosphate-D-mannose [endoplasmic reticulum]. MAR07272, no gene assigned.
- G00006 [cytosol] -> G00006 [endoplasmic reticulum]. MAR07273, no gene assigned.
- [protein]-L-asparagine [cytosol] <-> [protein]-L-asparagine [lysosome]. MAR07283, no gene assigned.
- [protein]-L-asparagine [lysosome] <-> [protein]-L-asparagine [endoplasmic reticulum]. MAR07284, no gene assigned.
- glucosyl-(alpha-D-mannosyl)6-beta-D-mannosyl-diacetylchitobiosyl-L-asparagine (protein) [endoplasmic reticulum] -> glucosyl-(alpha-D-mannosyl)6-beta-D-mannosyl-diacetylchitobiosyl-L-asparagine (protein) [Golgi apparatus]. MAR07294, no gene assigned.
- (alpha-D-Glucosyl)3-(alpha-D-mannosyl)8-beta-D-mannosyl-diacetylchitobiosyl-L-asparagine (protein) [endoplasmic reticulum] -> (alpha-D-Glucosyl)3-(alpha-D-mannosyl)8-beta-D-mannosyl-diacetylchitobiosyl-L-asparagine (protein) [Golgi apparatus]. MAR07295, no gene assigned.
- (alpha-D-Glucosyl)2-(alpha-D-mannosyl)8-beta-D-mannosyl-diacetylchitobiosyl-L-asparagine (protein) [endoplasmic reticulum] -> (alpha-D-Glucosyl)2-(alpha-D-mannosyl)8-beta-D-mannosyl-diacetylchitobiosyl-L-asparagine (protein) [Golgi apparatus]. MAR07296, no gene assigned.
- (alpha-D-Glucosyl)-(alpha-D-mannosyl)8-beta-D-mannosyl-diacetylchitobiosyl-L-asparagine (protein) [endoplasmic reticulum] -> (alpha-D-Glucosyl)-(alpha-D-mannosyl)8-beta-D-mannosyl-diacetylchitobiosyl-L-asparagine (protein) [Golgi apparatus]. MAR07297, no gene assigned.
- glucosyl-(alpha-D-mannosyl)7-beta-D-mannosyl-diacetylchitobiosyl-L-asparagine, isoform B (protein) [endoplasmic reticulum] -> glucosyl-(alpha-D-mannosyl)7-beta-D-mannosyl-diacetylchitobiosyl-L-asparagine, isoform B (protein) [Golgi apparatus]. MAR07298, no gene assigned.
- glucosyl-(alpha-D-mannosyl)7-beta-D-mannosyl-diacetylchitobiosyl-L-asparagine, isoform C (protein) [endoplasmic reticulum] -> glucosyl-(alpha-D-mannosyl)7-beta-D-mannosyl-diacetylchitobiosyl-L-asparagine, isoform C (protein) [Golgi apparatus]. MAR07299, no gene assigned.
- (alpha-D-mannosyl)7-beta-D-mannosyl-diacetylchitobiosyl-L-asparagine, isoform B (protein) [endoplasmic reticulum] -> (alpha-D-mannosyl)7-beta-D-mannosyl-diacetylchitobiosyl-L-asparagine, isoform B (protein) [Golgi apparatus]. MAR07300, no gene assigned.
- (alpha-D-mannosyl)8-beta-D-mannosyl-diacetylchitobiosyl-L-asparagine (protein) [endoplasmic reticulum] -> (alpha-D-mannosyl)8-beta-D-mannosyl-diacetylchitobiosyl-L-asparagine (protein) [Golgi apparatus]. MAR07307, no gene assigned.
- G00022 [Golgi apparatus] -> G00022 [extracellular]. MAR07330, no gene assigned.
- keratan sulfate I [Golgi apparatus] -> keratan sulfate I [extracellular]. MAR07372, no gene assigned.
- keratan sulfate I [extracellular] -> keratan sulfate I [lysosome]. MAR07374, no gene assigned.
- mannose [lysosome] -> mannose [cytosol]. MAR07430, no gene assigned.
- mannose [cytosol] <-> mannose [extracellular]. MAR04973, encoded by SLC2A3 or SLC2A1 or SLC2A2.
- mannose [extracellular] + Na+ [extracellular] -> mannose [cytosol] + Na+ [cytosol]. MAR04975, encoded by SLC5A9.
- [protein]-L-serine [cytosol] <-> [protein]-L-serine [Golgi apparatus]. MAR07431, no gene assigned.
- sialyl-Tn antigen [Golgi apparatus] -> sialyl-Tn antigen [cytosol]. MAR07437, no gene assigned.
- sialyl-Tn antigen [cytosol] <-> sialyl-Tn antigen [extracellular]. MAR07184, no gene assigned.
- keratan sulfate II (core 2-linked) [Golgi apparatus] -> keratan sulfate II (core 2-linked) [extracellular]. MAR07453, no gene assigned.
- keratan sulfate II (core 2-linked) [extracellular] -> keratan sulfate II (core 2-linked) [lysosome]. MAR07454, no gene assigned.
- keratan sulfate II (core 4-linked) [Golgi apparatus] -> keratan sulfate II (core 4-linked) [extracellular]. MAR07482, no gene assigned.
- keratan sulfate II (core 4-linked) [extracellular] -> keratan sulfate II (core 4-linked) [lysosome]. MAR07483, no gene assigned.
- chondroitin sulfate A (GalNAc4S-GlcA) proteoglycan [Golgi apparatus] -> chondroitin sulfate A (GalNAc4S-GlcA) proteoglycan [extracellular]. MAR07499, encoded by SLC29A2.
- chondroitin sulfate A (GalNAc4S-GlcA) proteoglycan [extracellular] -> chondroitin sulfate A (GalNAc4S-GlcA) proteoglycan [lysosome]. MAR07500, no gene assigned.
- chondroitin sulfate B - dermatan sulfate (IdoA2S-GalNAc4S) proteoglycan [Golgi apparatus] -> chondroitin sulfate B - dermatan sulfate (IdoA2S-GalNAc4S) proteoglycan [extracellular]. MAR07511, no gene assigned.
- chondroitin sulfate B - dermatan sulfate (IdoA2S-GalNAc4S) proteoglycan [extracellular] -> chondroitin sulfate B - dermatan sulfate (IdoA2S-GalNAc4S) proteoglycan [lysosome]. MAR07512, no gene assigned.
- chondroitin sulfate C (GalNAc6S-GlcA) proteoglycan [Golgi apparatus] -> chondroitin sulfate C (GalNAc6S-GlcA) proteoglycan [extracellular]. MAR07523, no gene assigned.
- chondroitin sulfate C (GalNAc6S-GlcA) proteoglycan [extracellular] -> chondroitin sulfate C (GalNAc6S-GlcA) proteoglycan [lysosome]. MAR07524, no gene assigned.
- chondroitin sulfate D (GlcNAc6S-GlcA2S) proteoglycan [Golgi apparatus] -> chondroitin sulfate D (GlcNAc6S-GlcA2S) proteoglycan [extracellular]. MAR07539, no gene assigned.
- chondroitin sulfate D (GlcNAc6S-GlcA2S) proteoglycan [extracellular] -> chondroitin sulfate D (GlcNAc6S-GlcA2S) proteoglycan [lysosome]. MAR07540, no gene assigned.
- chondroitin sulfate E (GalNAc4,6diS-GlcA) proteoglycan [Golgi apparatus] -> chondroitin sulfate E (GalNAc4,6diS-GlcA) proteoglycan [extracellular]. MAR07555, no gene assigned.
- chondroitin sulfate E (GalNAc4,6diS-GlcA) proteoglycan [extracellular] -> chondroitin sulfate E (GalNAc4,6diS-GlcA) proteoglycan [lysosome]. MAR07556, no gene assigned.
- PA6 [Golgi apparatus] -> PA6 [extracellular]. MAR07579, no gene assigned.
- PA6 [extracellular] -> PA6 [lysosome]. MAR07581, no gene assigned.
- n2m2nmasn [Golgi apparatus] <-> n2m2nmasn [extracellular]. MAR07583, no gene assigned.
- n2m2nmasn [extracellular] -> n2m2nmasn [lysosome]. MAR07584, no gene assigned.
- acylglycerone-phosphate [cytosol] <-> acylglycerone-phosphate [peroxisome]. MAR07590, no gene assigned.
- alkyl-glycerone-3-phosphate [cytosol] <-> alkyl-glycerone-3-phosphate [peroxisome]. MAR07596, no gene assigned.

Subsystem: Transport